One subsystem of reconstructor (mishakula-group/BioEMMA_article), a genome-scale metabolic model of an organism or community that the file does not name: 5 reactions and 6 genes.
The model file names no subsystems; reactions are grouped by the subsystem or pathway that their identifiers have in BiGG, VMH, KEGG or MetaCyc, so a group may be only a fragment of its pathway.

reaction | equation | compartment | EC | gene rule | PMID
glutarate-semialdehyde:NAD+ oxidoreductase | 5-Oxopentanoate + H2O + NAD <-> Glutarate + NADH + 2 H+ | cytosol | 1.2.1.20 | eco:b2661 | -
Butanoyl-CoA:acetoacetate CoA-transferase | Acetoacetate + Butyryl-CoA <-> Butyrate + Acetoacetyl-CoA | cytosol | 2.8.3.9 | eco:b2222 or eco:b2221 | -
Lysine Decarboxylase | L-Lysine + H+ -> CO2 + Cadaverine | cytosol | 4.1.1.18 | eco:b4131 or eco:b0186 | -
L-Lysine 2,3-aminomutase | L-Lysine <-> L-beta-Lysine | cytosol | 5.4.3.2 | tgr:Tgr7_1231 | -
L-2-Aminoadipate-6-Semialdehyde:Nad+ 6-Oxidoreductase | H2O + NAD + Allysine <-> NADH + 2 H+ + L-2-Aminoadipate | cytosol | - | - | -

Genes: eco:b2661, eco:b2222, eco:b2221, eco:b4131, eco:b0186, tgr:Tgr7_1231

Subsystem: Lysine degradation